phytol degradation in an organism or community that the file does not name
Subsystem of Ectocarpus_Saccharina_orthofinder (natJimenez/eukaryo_methods), a genome-scale metabolic model of an organism or community that the file does not name. It holds 4 reactions and 17 genes.

- NAD+ + phytol → NADH + phytenal + H+ in the cytosol. phytol dehydrogenase, encoded by (CBN80045.1) or (CBJ48774.1).
- NAD+ + H2O + phytenal → NADH + 2 H+ + phytenate in the cytosol. aldehyde dehydrogenase (NAD), encoded by (CBN74996.1) or (CBN79171.1) or (CBJ33402.1) or (CBJ26967.1) or (CBJ33263.1) or (CBJ33088.1) or (CBJ32109.1) or (CBJ25555.1).
- phytenate + ATP + coenzyme A → AMP + diphosphate + phytenoyl-CoA in the cytosol. phytenoyl-CoA synthetase, encoded by (CBN78354.1) or (CBJ27350.1) or (CBJ33606.1) or (CBJ32561.1) or (CBJ33608.1).
- phytenoyl-CoA + NADPH + H+ → phytanoyl-CoA + NADP+ in the cytosol. 2-enoyl thioester reductase, encoded by (CBN79094.1) or (CBN74680.1).

Genes: CBN80045.1, CBJ48774.1, CBN74996.1, CBN79171.1, CBJ33402.1, CBJ26967.1, CBJ33263.1, CBJ33088.1, CBJ32109.1, CBJ25555.1, CBN78354.1, CBJ27350.1, CBJ33606.1, CBJ32561.1, CBJ33608.1, CBN79094.1, CBN74680.1